Glutathione metabolism in Pseudomonas monteilii NBRC 103158
Subsystem of AGORA2 Pseudomonas monteilii NBRC 103158, a genome-scale metabolic model of Pseudomonas monteilii NBRC 103158, version 2.01. It holds 8 reactions and 11 genes.
Reactions are grouped by the subsystem they have in other AGORA2 strains.

1. Alanyl Aminopeptidase (Cys-Gly), EC 3.4.11.1, 3.4.11.2, 3.4.11.23, 3.4.13.-, 3.4.13.18
   L-cysteinylglycine + H2O → L-cysteine + Glycine  (cytoplasm)
   Genes: g.242449.CDS.1857 or g.242449.CDS.5171 or g.242449.CDS.2909 or g.242449.CDS.3387
   Rhea 28786; KEGG R00899; MetaNetX MNXR95828

2. Gamma-Glutamylcysteine Synthetase, EC 6.3.2.2
   ATP + L-cysteine + L-glutamate → ADP + gamma-L-Glutamyl-L-cysteine + H+ + phosphate  (cytoplasm)
   Genes: g.242449.CDS.4460
   Rhea 13288; KEGG R00894; MetaNetX MNXR100074

3. Glutathione Synthetase, EC 6.3.2.3
   ATP + gamma-L-Glutamyl-L-cysteine + Glycine → ADP + Reduced glutathione + H+ + phosphate  (cytoplasm)
   Genes: g.242449.CDS.727
   Rhea 13560; KEGG R00497; MetaNetX MNXR100450

4. glutathione disulfide reductase, EC 1.8.1.7
   2 Reduced glutathione + NADP+ ⇌ Oxidized glutathione + H+ + NADPH  (cytoplasm)
   Genes: g.242449.CDS.3469
   MetaNetX MNXR2826

5. 5-Oxoproline Amidohydrolase (ATP-Hydrolysing) (Ir), EC 3.5.2.9
   5-oxoprolinate + ATP + 2 H2O → ADP + L-glutamate + H+ + phosphate  (cytoplasm)
   Genes: g.242449.CDS.4792 or g.242449.CDS.4294
   MetaNetX MNXR33124

6. (5-Glutamyl)-peptide:amino-acid 5-glutamyltransferase, EC 2.3.2.2
   L-3-Cyanoalanine + L-glutamate + H+ ⇌ gamma-Glutamyl-beta-cyanoalanine + H2O  (cytoplasm)
   Genes: g.242449.CDS.2272 or g.242449.CDS.5795
   MetaNetX MNXR74185

7. (5-Glutamyl)-peptide:amino-acid 5-glutamyltransferase, EC 2.3.2.2
   L-3-Cyanoalanine + L-glutamate + 2 H+ → gamma-Glutamyl-3-aminopropiononitrile + CO2 + H2O  (cytoplasm)
   Genes: g.242449.CDS.2272 or g.242449.CDS.5795
   MetaNetX MNXR79647

8. Gamma-glutamyltransferase, EC 2.3.2.2
   L-cysteinylglycine + L-glutamate → Reduced glutathione + H2O  (cytoplasm)
   Genes: g.242449.CDS.5795 or g.242449.CDS.2272
   MetaNetX MNXR31648

Genes: g.242449.CDS.2272, g.242449.CDS.5795, g.242449.CDS.1857, g.242449.CDS.5171, g.242449.CDS.2909, g.242449.CDS.3387, g.242449.CDS.4460, g.242449.CDS.3469, g.242449.CDS.727, g.242449.CDS.4792, g.242449.CDS.4294